Organism: Homo sapiens

Associated metabolites
PA(18:3(6Z,9Z,12Z)/20:4(6E,8Z,11Z,14Z)+=O(5)); PA(18:3(6Z,9Z,12Z)/20:4(6E,8Z,11Z,14Z)-OH(5S)); PA(18:3(6Z,9Z,12Z)/20:4(6Z,8E,10E,14Z)-2OH(5S,12R)); PA(18:3(6Z,9Z,12Z)/20:4(7E,9E,11Z,13E)-3OH(5S,6R,15S)); PA(18:3(6Z,9Z,12Z)/20:4(8Z,11Z,14Z,17Z)); PA(18:3(6Z,9Z,12Z)/20:4(8Z,11Z,14Z,17Z)-2OH(5S,6R)); PA(18:3(6Z,9Z,12Z)/20:5(5Z,8Z,10E,14Z,17Z)-OH(12)); PA(18:3(6Z,9Z,12Z)/20:5(5Z,8Z,11Z,14Z,16E)-OH(18)); PA(18:3(6Z,9Z,12Z)/20:5(5Z,8Z,11Z,14Z,16E)-OH(18R)); PA(18:3(6Z,9Z,12Z)/20:5(5Z,8Z,11Z,14Z,17Z)); PA(18:3(6Z,9Z,12Z)/20:5(6E,8Z,11Z,14Z,17Z)-OH(5)); PA(18:3(6Z,9Z,12Z)/20:5(7Z,9Z,11E,13E,17Z)-3OH(5,6,15)); PA(18:3(6Z,9Z,12Z)/22:0); PA(18:3(6Z,9Z,12Z)/22:1(13Z)); PA(18:3(6Z,9Z,12Z)/22:2(13Z,16Z)); PA(18:3(6Z,9Z,12Z)/22:4(7Z,10Z,13Z,16Z)); PA(18:3(6Z,9Z,12Z)/22:5(4Z,7Z,10Z,13Z,16Z)); PA(18:3(6Z,9Z,12Z)/22:5(4Z,7Z,10Z,13Z,19Z)-O(16,17)); PA(18:3(6Z,9Z,12Z)/22:5(7Z,10Z,13Z,16Z,19Z)); PA(18:3(6Z,9Z,12Z)/22:6(4Z,7Z,10Z,12E,16Z,19Z)-OH(14)); PA(18:3(6Z,9Z,12Z)/22:6(4Z,7Z,10Z,13E,15E,19Z)-OH(17)); PA(18:3(6Z,9Z,12Z)/22:6(4Z,7Z,10Z,13Z,16Z,19Z)); PA(18:3(6Z,9Z,12Z)/22:6(4Z,7Z,11E,13Z,15E,19Z)-2OH(10S,17)); PA(18:3(6Z,9Z,12Z)/22:6(4Z,8Z,10Z,13Z,16Z,19Z)-OH(7)); PA(18:3(6Z,9Z,12Z)/22:6(5Z,7Z,10Z,13Z,16Z,19Z)-OH(4)); PA(18:3(6Z,9Z,12Z)/22:6(5Z,8E,10Z,13Z,15E,19Z)-2OH(7S, 17S)); PA(18:3(6Z,9Z,12Z)/24:0); PA(18:3(6Z,9Z,12Z)/24:1(15Z)); PA(18:3(6Z,9Z,12Z)/5-iso PGF2VI); PA(18:3(6Z,9Z,12Z)/6 keto-PGF1alpha); PA(18:3(6Z,9Z,12Z)/LTE4); PA(18:3(6Z,9Z,12Z)/PGD1); PA(18:3(6Z,9Z,12Z)/PGD2); PA(18:3(6Z,9Z,12Z)/PGE1); PA(18:3(6Z,9Z,12Z)/PGE2); PA(18:3(6Z,9Z,12Z)/PGF1alpha); PA(18:3(6Z,9Z,12Z)/PGF2alpha); PA(18:3(6Z,9Z,12Z)/PGJ2); PA(18:3(6Z,9Z,12Z)/TXB2); PA(18:3(9,11,15)-OH(13)/10:0); PA(18:3(9,11,15)-OH(13)/12:0); PA(18:3(9,11,15)-OH(13)/13:0); PA(18:3(9,11,15)-OH(13)/14:0); PA(18:3(9,11,15)-OH(13)/14:1(9Z)); PA(18:3(9,11,15)-OH(13)/15:0); PA(18:3(9,11,15)-OH(13)/16:0); PA(18:3(9,11,15)-OH(13)/16:1(9Z)); PA(18:3(9,11,15)-OH(13)/17:0); PA(18:3(9,11,15)-OH(13)/18:0); PA(18:3(9,11,15)-OH(13)/18:1(11Z)); PA(18:3(9,11,15)-OH(13)/18:1(9Z)); PA(18:3(9,11,15)-OH(13)/18:2(9Z,11Z)); PA(18:3(9,11,15)-OH(13)/18:2(9Z,12Z)); PA(18:3(9,11,15)-OH(13)/18:3(6Z,9Z,12Z)); PA(18:3(9,11,15)-OH(13)/18:3(9Z,12Z,15Z)); PA(18:3(9,11,15)-OH(13)/18:4(6Z,9Z,12Z,15Z)); PA(18:3(9,11,15)-OH(13)/19:0); PA(18:3(9,11,15)-OH(13)/19:2(10Z,13Z)); PA(18:3(9,11,15)-OH(13)/20:0); PA(18:3(9,11,15)-OH(13)/20:1(11Z)); PA(18:3(9,11,15)-OH(13)/20:2(11Z,14Z)); PA(18:3(9,11,15)-OH(13)/20:3(5Z,8Z,11Z)); PA(18:3(9,11,15)-OH(13)/20:3(8Z,11Z,14Z)); PA(18:3(9,11,15)-OH(13)/20:4(5Z,8Z,11Z,14Z)); PA(18:3(9,11,15)-OH(13)/20:4(8Z,11Z,14Z,17Z)); PA(18:3(9,11,15)-OH(13)/20:5(5Z,8Z,11Z,14Z,17Z)); PA(18:3(9,11,15)-OH(13)/21:0); PA(18:3(9,11,15)-OH(13)/22:0); PA(18:3(9,11,15)-OH(13)/22:1(13Z)); PA(18:3(9,11,15)-OH(13)/22:2(13Z,16Z)); PA(18:3(9,11,15)-OH(13)/22:4(7Z,10Z,13Z,16Z)); PA(18:3(9,11,15)-OH(13)/22:5(4Z,7Z,10Z,13Z,16Z)); PA(18:3(9,11,15)-OH(13)/22:5(7Z,10Z,13Z,16Z,19Z)); PA(18:3(9,11,15)-OH(13)/22:6(4Z,7Z,10Z,13Z,16Z,19Z)); PA(18:3(9,11,15)-OH(13)/24:0); PA(18:3(9,11,15)-OH(13)/24:1(15Z)); PA(18:3(9,11,15)-OH(13)/2:0); PA(18:3(9,11,15)-OH(13)/8:0); PA(18:3(9,11,15)-OH(13)/a-13:0); PA(18:3(9,11,15)-OH(13)/a-15:0); PA(18:3(9,11,15)-OH(13)/a-17:0); PA(18:3(9,11,15)-OH(13)/a-21:0); PA(18:3(9,11,15)-OH(13)/a-25:0); PA(18:3(9,11,15)-OH(13)/i-12:0); PA(18:3(9,11,15)-OH(13)/i-13:0); PA(18:3(9,11,15)-OH(13)/i-14:0); PA(18:3(9,11,15)-OH(13)/i-15:0); PA(18:3(9,11,15)-OH(13)/i-16:0); PA(18:3(9,11,15)-OH(13)/i-17:0); PA(18:3(9,11,15)-OH(13)/i-18:0); PA(18:3(9,11,15)-OH(13)/i-19:0); PA(18:3(9,11,15)-OH(13)/i-20:0); PA(18:3(9,11,15)-OH(13)/i-21:0); PA(18:3(9,11,15)-OH(13)/i-22:0); PA(18:3(9,11,15)-OH(13)/i-24:0); PA(18:3(9,11,15)-OH(13)/P-16:0); PA(18:3(9Z,12Z,15Z)/14:0); PA(18:3(9Z,12Z,15Z)/14:1(9Z)); PA(18:3(9Z,12Z,15Z)/15:0); PA(18:3(9Z,12Z,15Z)/16:0); PA(18:3(9Z,12Z,15Z)/16:1(9Z)); PA(18:3(9Z,12Z,15Z)/18:0); PA(18:3(9Z,12Z,15Z)/18:1(11Z)); PA(18:3(9Z,12Z,15Z)/18:1(12Z)-2OH(9,10)); PA(18:3(9Z,12Z,15Z)/18:1(12Z)-O(9S,10R)); PA(18:3(9Z,12Z,15Z)/18:1(9Z)); PA(18:3(9Z,12Z,15Z)/18:1(9Z)-O(12,13)); PA(18:3(9Z,12Z,15Z)/18:2(10E,12Z)+=O(9)); PA(18:3(9Z,12Z,15Z)/18:2(9Z,11E)+=O(13)); PA(18:3(9Z,12Z,15Z)/18:2(9Z,12Z)); PA(18:3(9Z,12Z,15Z)/18:3(10,12,15)-OH(9)); PA(18:3(9Z,12Z,15Z)/18:3(6Z,9Z,12Z)); PA(18:3(9Z,12Z,15Z)/18:3(9,11,15)-OH(13)); PA(18:3(9Z,12Z,15Z)/18:3(9Z,12Z,15Z)); PA(18:3(9Z,12Z,15Z)/18:4(6Z,9Z,12Z,15Z)); PA(18:3(9Z,12Z,15Z)/20:0); PA(18:3(9Z,12Z,15Z)/20:1(11Z)); PA(18:3(9Z,12Z,15Z)/20:2(11Z,14Z)); PA(18:3(9Z,12Z,15Z)/20:3(5Z,11Z,14Z)-O(8,9)); PA(18:3(9Z,12Z,15Z)/20:3(5Z,8Z,11Z)); PA(18:3(9Z,12Z,15Z)/20:3(5Z,8Z,11Z)-O(14R,15S)); PA(18:3(9Z,12Z,15Z)/20:3(5Z,8Z,14Z)-O(11S,12R)); PA(18:3(9Z,12Z,15Z)/20:3(6,8,11)-OH(5)); PA(18:3(9Z,12Z,15Z)/20:3(8Z,11Z,14Z)); PA(18:3(9Z,12Z,15Z)/20:3(8Z,11Z,14Z)-2OH(5,6)); PA(18:3(9Z,12Z,15Z)/20:3(8Z,11Z,14Z)-O(5,6)); PA(18:3(9Z,12Z,15Z)/20:4(5E,8Z,12Z,14Z)-OH(11R)); PA(18:3(9Z,12Z,15Z)/20:4(5Z,7E,11Z,14Z)-OH(9)); PA(18:3(9Z,12Z,15Z)/20:4(5Z,8Z,10E,14Z)-OH(12S)); PA(18:3(9Z,12Z,15Z)/20:4(5Z,8Z,11Z,13E)+=O(15)); PA(18:3(9Z,12Z,15Z)/20:4(5Z,8Z,11Z,13E)-OH(15S)); PA(18:3(9Z,12Z,15Z)/20:4(5Z,8Z,11Z,14Z)); PA(18:3(9Z,12Z,15Z)/20:4(5Z,8Z,11Z,14Z)-OH(16R)); PA(18:3(9Z,12Z,15Z)/20:4(5Z,8Z,11Z,14Z)-OH(17)); PA(18:3(9Z,12Z,15Z)/20:4(5Z,8Z,11Z,14Z)-OH(18R)); PA(18:3(9Z,12Z,15Z)/20:4(5Z,8Z,11Z,14Z)-OH(19S)); PA(18:3(9Z,12Z,15Z)/20:4(5Z,8Z,11Z,14Z)-OH(20)); PA(18:3(9Z,12Z,15Z)/20:4(6E,8Z,11Z,13E)-2OH(5S,15S)); PA(18:3(9Z,12Z,15Z)/20:4(6E,8Z,11Z,14Z)+=O(5)); PA(18:3(9Z,12Z,15Z)/20:4(6E,8Z,11Z,14Z)-OH(5S)); PA(18:3(9Z,12Z,15Z)/20:4(6Z,8E,10E,14Z)-2OH(5S,12R)); PA(18:3(9Z,12Z,15Z)/20:4(7E,9E,11Z,13E)-3OH(5S,6R,15S)); PA(18:3(9Z,12Z,15Z)/20:4(8Z,11Z,14Z,17Z)); PA(18:3(9Z,12Z,15Z)/20:4(8Z,11Z,14Z,17Z)-2OH(5S,6R)); PA(18:3(9Z,12Z,15Z)/20:5(5Z,8Z,10E,14Z,17Z)-OH(12)); PA(18:3(9Z,12Z,15Z)/20:5(5Z,8Z,11Z,14Z,16E)-OH(18)); PA(18:3(9Z,12Z,15Z)/20:5(5Z,8Z,11Z,14Z,16E)-OH(18R)); PA(18:3(9Z,12Z,15Z)/20:5(5Z,8Z,11Z,14Z,17Z)); PA(18:3(9Z,12Z,15Z)/20:5(6E,8Z,11Z,14Z,17Z)-OH(5)); PA(18:3(9Z,12Z,15Z)/20:5(7Z,9Z,11E,13E,17Z)-3OH(5,6,15)); PA(18:3(9Z,12Z,15Z)/22:0); PA(18:3(9Z,12Z,15Z)/22:1(13Z)); PA(18:3(9Z,12Z,15Z)/22:2(13Z,16Z)); PA(18:3(9Z,12Z,15Z)/22:4(7Z,10Z,13Z,16Z)); PA(18:3(9Z,12Z,15Z)/22:5(4Z,7Z,10Z,13Z,16Z)); PA(18:3(9Z,12Z,15Z)/22:5(4Z,7Z,10Z,13Z,19Z)-O(16,17)); PA(18:3(9Z,12Z,15Z)/22:5(7Z,10Z,13Z,16Z,19Z)); PA(18:3(9Z,12Z,15Z)/22:6(4Z,7Z,10Z,12E,16Z,19Z)-OH(14)); PA(18:3(9Z,12Z,15Z)/22:6(4Z,7Z,10Z,13E,15E,19Z)-OH(17)); PA(18:3(9Z,12Z,15Z)/22:6(4Z,7Z,10Z,13Z,16Z,19Z)); PA(18:3(9Z,12Z,15Z)/22:6(4Z,7Z,11E,13Z,15E,19Z)-2OH(10S,17)); PA(18:3(9Z,12Z,15Z)/22:6(4Z,8Z,10Z,13Z,16Z,19Z)-OH(7)); PA(18:3(9Z,12Z,15Z)/22:6(5Z,7Z,10Z,13Z,16Z,19Z)-OH(4)); PA(18:3(9Z,12Z,15Z)/22:6(5Z,8E,10Z,13Z,15E,19Z)-2OH(7S, 17S)); PA(18:3(9Z,12Z,15Z)/24:0); PA(18:3(9Z,12Z,15Z)/24:1(15Z)); PA(18:3(9Z,12Z,15Z)/5-iso PGF2VI); PA(18:3(9Z,12Z,15Z)/6 keto-PGF1alpha); PA(18:3(9Z,12Z,15Z)/LTE4); PA(18:3(9Z,12Z,15Z)/PGD1); PA(18:3(9Z,12Z,15Z)/PGD2); PA(18:3(9Z,12Z,15Z)/PGE1); PA(18:3(9Z,12Z,15Z)/PGE2); PA(18:3(9Z,12Z,15Z)/PGF1alpha); PA(18:3(9Z,12Z,15Z)/PGF2alpha); PA(18:3(9Z,12Z,15Z)/PGJ2); PA(18:3(9Z,12Z,15Z)/TXB2); PA(18:4(6Z,9Z,12Z,15Z)/14:0); PA(18:4(6Z,9Z,12Z,15Z)/14:1(9Z)); PA(18:4(6Z,9Z,12Z,15Z)/15:0); PA(18:4(6Z,9Z,12Z,15Z)/16:0); PA(18:4(6Z,9Z,12Z,15Z)/16:1(9Z)); PA(18:4(6Z,9Z,12Z,15Z)/18:0); PA(18:4(6Z,9Z,12Z,15Z)/18:1(11Z)); PA(18:4(6Z,9Z,12Z,15Z)/18:1(12Z)-2OH(9,10)); PA(18:4(6Z,9Z,12Z,15Z)/18:1(12Z)-O(9S,10R)); PA(18:4(6Z,9Z,12Z,15Z)/18:1(9Z)); PA(18:4(6Z,9Z,12Z,15Z)/18:1(9Z)-O(12,13)); PA(18:4(6Z,9Z,12Z,15Z)/18:2(10E,12Z)+=O(9)); PA(18:4(6Z,9Z,12Z,15Z)/18:2(9Z,11E)+=O(13)); PA(18:4(6Z,9Z,12Z,15Z)/18:2(9Z,12Z)); PA(18:4(6Z,9Z,12Z,15Z)/18:3(10,12,15)-OH(9)); PA(18:4(6Z,9Z,12Z,15Z)/18:3(6Z,9Z,12Z)); PA(18:4(6Z,9Z,12Z,15Z)/18:3(9,11,15)-OH(13)); PA(18:4(6Z,9Z,12Z,15Z)/18:3(9Z,12Z,15Z)); PA(18:4(6Z,9Z,12Z,15Z)/18:4(6Z,9Z,12Z,15Z)); PA(18:4(6Z,9Z,12Z,15Z)/20:0); PA(18:4(6Z,9Z,12Z,15Z)/20:1(11Z)); PA(18:4(6Z,9Z,12Z,15Z)/20:2(11Z,14Z)); PA(18:4(6Z,9Z,12Z,15Z)/20:3(5Z,11Z,14Z)-O(8,9)); PA(18:4(6Z,9Z,12Z,15Z)/20:3(5Z,8Z,11Z)); PA(18:4(6Z,9Z,12Z,15Z)/20:3(5Z,8Z,11Z)-O(14R,15S)); PA(18:4(6Z,9Z,12Z,15Z)/20:3(5Z,8Z,14Z)-O(11S,12R)); PA(18:4(6Z,9Z,12Z,15Z)/20:3(6,8,11)-OH(5)); PA(18:4(6Z,9Z,12Z,15Z)/20:3(8Z,11Z,14Z)); PA(18:4(6Z,9Z,12Z,15Z)/20:3(8Z,11Z,14Z)-2OH(5,6)); PA(18:4(6Z,9Z,12Z,15Z)/20:3(8Z,11Z,14Z)-O(5,6)); PA(18:4(6Z,9Z,12Z,15Z)/20:4(5E,8Z,12Z,14Z)-OH(11R)); PA(18:4(6Z,9Z,12Z,15Z)/20:4(5Z,7E,11Z,14Z)-OH(9)); PA(18:4(6Z,9Z,12Z,15Z)/20:4(5Z,8Z,10E,14Z)-OH(12S)); PA(18:4(6Z,9Z,12Z,15Z)/20:4(5Z,8Z,11Z,13E)+=O(15)); PA(18:4(6Z,9Z,12Z,15Z)/20:4(5Z,8Z,11Z,13E)-OH(15S)); PA(18:4(6Z,9Z,12Z,15Z)/20:4(5Z,8Z,11Z,14Z)); PA(18:4(6Z,9Z,12Z,15Z)/20:4(5Z,8Z,11Z,14Z)-OH(16R)); PA(18:4(6Z,9Z,12Z,15Z)/20:4(5Z,8Z,11Z,14Z)-OH(17)); PA(18:4(6Z,9Z,12Z,15Z)/20:4(5Z,8Z,11Z,14Z)-OH(18R)); PA(18:4(6Z,9Z,12Z,15Z)/20:4(5Z,8Z,11Z,14Z)-OH(19S)); PA(18:4(6Z,9Z,12Z,15Z)/20:4(5Z,8Z,11Z,14Z)-OH(20)); PA(18:4(6Z,9Z,12Z,15Z)/20:4(6E,8Z,11Z,13E)-2OH(5S,15S)); PA(18:4(6Z,9Z,12Z,15Z)/20:4(6E,8Z,11Z,14Z)+=O(5)); PA(18:4(6Z,9Z,12Z,15Z)/20:4(6E,8Z,11Z,14Z)-OH(5S)); PA(18:4(6Z,9Z,12Z,15Z)/20:4(6Z,8E,10E,14Z)-2OH(5S,12R)); PA(18:4(6Z,9Z,12Z,15Z)/20:4(7E,9E,11Z,13E)-3OH(5S,6R,15S)); PA(18:4(6Z,9Z,12Z,15Z)/20:4(8Z,11Z,14Z,17Z)); PA(18:4(6Z,9Z,12Z,15Z)/20:4(8Z,11Z,14Z,17Z)-2OH(5S,6R)); PA(18:4(6Z,9Z,12Z,15Z)/20:5(5Z,8Z,10E,14Z,17Z)-OH(12)); PA(18:4(6Z,9Z,12Z,15Z)/20:5(5Z,8Z,11Z,14Z,16E)-OH(18)); PA(18:4(6Z,9Z,12Z,15Z)/20:5(5Z,8Z,11Z,14Z,16E)-OH(18R)); PA(18:4(6Z,9Z,12Z,15Z)/20:5(5Z,8Z,11Z,14Z,17Z)); PA(18:4(6Z,9Z,12Z,15Z)/20:5(6E,8Z,11Z,14Z,17Z)-OH(5)); PA(18:4(6Z,9Z,12Z,15Z)/20:5(7Z,9Z,11E,13E,17Z)-3OH(5,6,15)); PA(18:4(6Z,9Z,12Z,15Z)/22:0); PA(18:4(6Z,9Z,12Z,15Z)/22:1(13Z)); PA(18:4(6Z,9Z,12Z,15Z)/22:2(13Z,16Z)); PA(18:4(6Z,9Z,12Z,15Z)/22:4(7Z,10Z,13Z,16Z)); PA(18:4(6Z,9Z,12Z,15Z)/22:5(4Z,7Z,10Z,13Z,16Z)); PA(18:4(6Z,9Z,12Z,15Z)/22:5(4Z,7Z,10Z,13Z,19Z)-O(16,17)); PA(18:4(6Z,9Z,12Z,15Z)/22:5(7Z,10Z,13Z,16Z,19Z)); PA(18:4(6Z,9Z,12Z,15Z)/22:6(4Z,7Z,10Z,12E,16Z,19Z)-OH(14)); PA(18:4(6Z,9Z,12Z,15Z)/22:6(4Z,7Z,10Z,13E,15E,19Z)-OH(17)); PA(18:4(6Z,9Z,12Z,15Z)/22:6(4Z,7Z,10Z,13Z,16Z,19Z)); PA(18:4(6Z,9Z,12Z,15Z)/22:6(4Z,7Z,11E,13Z,15E,19Z)-2OH(10S,17)); PA(18:4(6Z,9Z,12Z,15Z)/22:6(4Z,8Z,10Z,13Z,16Z,19Z)-OH(7)); PA(18:4(6Z,9Z,12Z,15Z)/22:6(5Z,7Z,10Z,13Z,16Z,19Z)-OH(4)); PA(18:4(6Z,9Z,12Z,15Z)/22:6(5Z,8E,10Z,13Z,15E,19Z)-2OH(7S, 17S)); PA(18:4(6Z,9Z,12Z,15Z)/24:0); PA(18:4(6Z,9Z,12Z,15Z)/24:1(15Z)); PA(18:4(6Z,9Z,12Z,15Z)/5-iso PGF2VI); PA(18:4(6Z,9Z,12Z,15Z)/6 keto-PGF1alpha); PA(18:4(6Z,9Z,12Z,15Z)/LTE4); PA(18:4(6Z,9Z,12Z,15Z)/PGD1); PA(18:4(6Z,9Z,12Z,15Z)/PGD2); PA(18:4(6Z,9Z,12Z,15Z)/PGE1); PA(18:4(6Z,9Z,12Z,15Z)/PGE2); PA(18:4(6Z,9Z,12Z,15Z)/PGF1alpha); PA(18:4(6Z,9Z,12Z,15Z)/PGF2alpha); PA(18:4(6Z,9Z,12Z,15Z)/PGJ2); PA(18:4(6Z,9Z,12Z,15Z)/TXB2); PA(19:0/18:1(12Z)-2OH(9,10)); PA(19:0/18:1(12Z)-O(9S,10R)); PA(19:0/18:1(9Z)-O(12,13)); PA(19:0/18:2(10E,12Z)+=O(9)); PA(19:0/18:2(9Z,11E)+=O(13)); PA(19:0/18:3(10,12,15)-OH(9)); PA(19:0/18:3(9,11,15)-OH(13)); PA(19:0/19:0); PA(19:0/20:0); PA(19:0/20:3(5Z,11Z,14Z)-O(8,9)); PA(19:0/20:3(5Z,8Z,11Z)-O(14R,15S)); PA(19:0/20:3(5Z,8Z,14Z)-O(11S,12R)); PA(19:0/20:3(6,8,11)-OH(5)); PA(19:0/20:3(8Z,11Z,14Z)-2OH(5,6)); PA(19:0/20:3(8Z,11Z,14Z)-O(5,6)); PA(19:0/20:4(5E,8Z,12Z,14Z)-OH(11R)); PA(19:0/20:4(5Z,7E,11Z,14Z)-OH(9)); PA(19:0/20:4(5Z,8Z,10E,14Z)-OH(12S)); PA(19:0/20:4(5Z,8Z,11Z,13E)+=O(15)); PA(19:0/20:4(5Z,8Z,11Z,13E)-OH(15S)); PA(19:0/20:4(5Z,8Z,11Z,14Z)-OH(16R)); PA(19:0/20:4(5Z,8Z,11Z,14Z)-OH(17)); PA(19:0/20:4(5Z,8Z,11Z,14Z)-OH(18R)); PA(19:0/20:4(5Z,8Z,11Z,14Z)-OH(19S)); PA(19:0/20:4(5Z,8Z,11Z,14Z)-OH(20)); PA(19:0/20:4(6E,8Z,11Z,13E)-2OH(5S,15S)); PA(19:0/20:4(6E,8Z,11Z,14Z)+=O(5)); PA(19:0/20:4(6E,8Z,11Z,14Z)-OH(5S)); PA(19:0/20:4(6Z,8E,10E,14Z)-2OH(5S,12R)); PA(19:0/20:4(7E,9E,11Z,13E)-3OH(5S,6R,15S)); PA(19:0/20:4(8Z,11Z,14Z,17Z)-2OH(5S,6R)); PA(19:0/20:5(5Z,8Z,10E,14Z,17Z)-OH(12)); PA(19:0/20:5(5Z,8Z,11Z,14Z,16E)-OH(18)); PA(19:0/20:5(5Z,8Z,11Z,14Z,16E)-OH(18R)); PA(19:0/20:5(6E,8Z,11Z,14Z,17Z)-OH(5)); PA(19:0/20:5(7Z,9Z,11E,13E,17Z)-3OH(5,6,15)); PA(19:0/21:0); PA(19:0/22:0); PA(19:0/22:5(4Z,7Z,10Z,13Z,19Z)-O(16,17)); PA(19:0/22:6(4Z,7Z,10Z,12E,16Z,19Z)-OH(14)); PA(19:0/22:6(4Z,7Z,10Z,13E,15E,19Z)-OH(17)); PA(19:0/22:6(4Z,7Z,11E,13Z,15E,19Z)-2OH(10S,17)); PA(19:0/22:6(4Z,8Z,10Z,13Z,16Z,19Z)-OH(7)); PA(19:0/22:6(5Z,7Z,10Z,13Z,16Z,19Z)-OH(4)); PA(19:0/22:6(5Z,8E,10Z,13Z,15E,19Z)-2OH(7S, 17S)); PA(19:0/5-iso PGF2VI); PA(19:0/6 keto-PGF1alpha); PA(19:0/a-21:0); PA(19:0/a-25:0); PA(19:0/i-20:0); PA(19:0/i-21:0); PA(19:0/i-22:0); PA(19:0/i-24:0); PA(19:0/LTE4); PA(19:0/PGD1); PA(19:0/PGD2); PA(19:0/PGE1); PA(19:0/PGE2); PA(19:0/PGF1alpha); PA(19:0/PGF2alpha); PA(19:0/PGJ2); PA(19:0/TXB2); PA(19:2(10Z,13Z)/18:1(12Z)-2OH(9,10)); PA(19:2(10Z,13Z)/18:1(12Z)-O(9S,10R)); PA(19:2(10Z,13Z)/18:1(9Z)-O(12,13)); PA(19:2(10Z,13Z)/18:2(10E,12Z)+=O(9)); PA(19:2(10Z,13Z)/18:2(9Z,11E)+=O(13)); PA(19:2(10Z,13Z)/18:3(10,12,15)-OH(9)); PA(19:2(10Z,13Z)/18:3(9,11,15)-OH(13)); PA(19:2(10Z,13Z)/20:3(5Z,11Z,14Z)-O(8,9)); PA(19:2(10Z,13Z)/20:3(5Z,8Z,11Z)-O(14R,15S)); PA(19:2(10Z,13Z)/20:3(5Z,8Z,14Z)-O(11S,12R)); PA(19:2(10Z,13Z)/20:3(6,8,11)-OH(5)); PA(19:2(10Z,13Z)/20:3(8Z,11Z,14Z)-2OH(5,6)); PA(19:2(10Z,13Z)/20:3(8Z,11Z,14Z)-O(5,6)); PA(19:2(10Z,13Z)/20:4(5E,8Z,12Z,14Z)-OH(11R)); PA(19:2(10Z,13Z)/20:4(5Z,7E,11Z,14Z)-OH(9)); PA(19:2(10Z,13Z)/20:4(5Z,8Z,10E,14Z)-OH(12S)); PA(19:2(10Z,13Z)/20:4(5Z,8Z,11Z,13E)+=O(15)); PA(19:2(10Z,13Z)/20:4(5Z,8Z,11Z,13E)-OH(15S)); PA(19:2(10Z,13Z)/20:4(5Z,8Z,11Z,14Z)-OH(16R)); PA(19:2(10Z,13Z)/20:4(5Z,8Z,11Z,14Z)-OH(17)); PA(19:2(10Z,13Z)/20:4(5Z,8Z,11Z,14Z)-OH(18R)); PA(19:2(10Z,13Z)/20:4(5Z,8Z,11Z,14Z)-OH(19S)); PA(19:2(10Z,13Z)/20:4(5Z,8Z,11Z,14Z)-OH(20)); PA(19:2(10Z,13Z)/20:4(6E,8Z,11Z,13E)-2OH(5S,15S)); PA(19:2(10Z,13Z)/20:4(6E,8Z,11Z,14Z)+=O(5)); PA(19:2(10Z,13Z)/20:4(6E,8Z,11Z,14Z)-OH(5S)); PA(19:2(10Z,13Z)/20:4(6Z,8E,10E,14Z)-2OH(5S,12R)); PA(19:2(10Z,13Z)/20:4(7E,9E,11Z,13E)-3OH(5S,6R,15S)); PA(19:2(10Z,13Z)/20:4(8Z,11Z,14Z,17Z)-2OH(5S,6R)); PA(19:2(10Z,13Z)/20:5(5Z,8Z,10E,14Z,17Z)-OH(12)); PA(19:2(10Z,13Z)/20:5(5Z,8Z,11Z,14Z,16E)-OH(18)); PA(19:2(10Z,13Z)/20:5(5Z,8Z,11Z,14Z,16E)-OH(18R)); PA(19:2(10Z,13Z)/20:5(6E,8Z,11Z,14Z,17Z)-OH(5)); PA(19:2(10Z,13Z)/20:5(7Z,9Z,11E,13E,17Z)-3OH(5,6,15)); PA(19:2(10Z,13Z)/22:5(4Z,7Z,10Z,13Z,19Z)-O(16,17)); PA(19:2(10Z,13Z)/22:6(4Z,7Z,10Z,12E,16Z,19Z)-OH(14)); PA(19:2(10Z,13Z)/22:6(4Z,7Z,10Z,13E,15E,19Z)-OH(17)); PA(19:2(10Z,13Z)/22:6(4Z,7Z,11E,13Z,15E,19Z)-2OH(10S,17)); PA(19:2(10Z,13Z)/22:6(4Z,8Z,10Z,13Z,16Z,19Z)-OH(7)); PA(19:2(10Z,13Z)/22:6(5Z,7Z,10Z,13Z,16Z,19Z)-OH(4)); PA(19:2(10Z,13Z)/22:6(5Z,8E,10Z,13Z,15E,19Z)-2OH(7S, 17S)); PA(19:2(10Z,13Z)/5-iso PGF2VI); PA(19:2(10Z,13Z)/6 keto-PGF1alpha); PA(19:2(10Z,13Z)/LTE4); PA(19:2(10Z,13Z)/PGD1); PA(19:2(10Z,13Z)/PGD2); PA(19:2(10Z,13Z)/PGE1); PA(19:2(10Z,13Z)/PGE2); PA(19:2(10Z,13Z)/PGF1alpha); PA(19:2(10Z,13Z)/PGF2alpha); PA(19:2(10Z,13Z)/PGJ2); PA(19:2(10Z,13Z)/TXB2); PA(20:0/10:0); PA(20:0/12:0); PA(20:0/13:0); PA(20:0/14:0); PA(20:0/14:1(9Z)); PA(20:0/15:0); PA(20:0/16:0); PA(20:0/16:1(9Z)); PA(20:0/17:0); PA(20:0/18:0); PA(20:0/18:1(11Z)); PA(20:0/18:1(12Z)-2OH(9,10)); PA(20:0/18:1(12Z)-O(9S,10R)); PA(20:0/18:1(9Z)); PA(20:0/18:1(9Z)-O(12,13)); PA(20:0/18:2(10E,12Z)+=O(9)); PA(20:0/18:2(9Z,11E)+=O(13)); PA(20:0/18:2(9Z,12Z)); PA(20:0/18:3(10,12,15)-OH(9)); PA(20:0/18:3(6Z,9Z,12Z)); PA(20:0/18:3(9,11,15)-OH(13)); PA(20:0/18:3(9Z,12Z,15Z)); PA(20:0/18:4(6Z,9Z,12Z,15Z)); PA(20:0/19:0); PA(20:0/20:0); PA(20:0/20:1(11Z)); PA(20:0/20:2(11Z,14Z)); PA(20:0/20:3(5Z,11Z,14Z)-O(8,9)); PA(20:0/20:3(5Z,8Z,11Z)); PA(20:0/20:3(5Z,8Z,11Z)-O(14R,15S)); PA(20:0/20:3(5Z,8Z,14Z)-O(11S,12R)); PA(20:0/20:3(6,8,11)-OH(5)); PA(20:0/20:3(8Z,11Z,14Z)); PA(20:0/20:3(8Z,11Z,14Z)-2OH(5,6)); PA(20:0/20:3(8Z,11Z,14Z)-O(5,6)); PA(20:0/20:4(5E,8Z,12Z,14Z)-OH(11R)); PA(20:0/20:4(5Z,7E,11Z,14Z)-OH(9)); PA(20:0/20:4(5Z,8Z,10E,14Z)-OH(12S)); PA(20:0/20:4(5Z,8Z,11Z,13E)+=O(15)); PA(20:0/20:4(5Z,8Z,11Z,13E)-OH(15S)); PA(20:0/20:4(5Z,8Z,11Z,14Z)); PA(20:0/20:4(5Z,8Z,11Z,14Z)-OH(16R)); PA(20:0/20:4(5Z,8Z,11Z,14Z)-OH(17)); PA(20:0/20:4(5Z,8Z,11Z,14Z)-OH(18R)); PA(20:0/20:4(5Z,8Z,11Z,14Z)-OH(19S)); PA(20:0/20:4(5Z,8Z,11Z,14Z)-OH(20)); PA(20:0/20:4(6E,8Z,11Z,13E)-2OH(5S,15S)); PA(20:0/20:4(6E,8Z,11Z,14Z)+=O(5)); PA(20:0/20:4(6E,8Z,11Z,14Z)-OH(5S)); PA(20:0/20:4(6Z,8E,10E,14Z)-2OH(5S,12R)); PA(20:0/20:4(7E,9E,11Z,13E)-3OH(5S,6R,15S)); PA(20:0/20:4(8Z,11Z,14Z,17Z)); PA(20:0/20:4(8Z,11Z,14Z,17Z)-2OH(5S,6R)); PA(20:0/20:5(5Z,8Z,10E,14Z,17Z)-OH(12)); PA(20:0/20:5(5Z,8Z,11Z,14Z,16E)-OH(18)); PA(20:0/20:5(5Z,8Z,11Z,14Z,16E)-OH(18R)); PA(20:0/20:5(5Z,8Z,11Z,14Z,17Z)); PA(20:0/20:5(6E,8Z,11Z,14Z,17Z)-OH(5)); PA(20:0/20:5(7Z,9Z,11E,13E,17Z)-3OH(5,6,15)); PA(20:0/21:0); PA(20:0/22:0); PA(20:0/22:1(13Z)); PA(20:0/22:2(13Z,16Z)); PA(20:0/22:4(7Z,10Z,13Z,16Z)); PA(20:0/22:5(4Z,7Z,10Z,13Z,16Z)); PA(20:0/22:5(4Z,7Z,10Z,13Z,19Z)-O(16,17)); PA(20:0/22:5(7Z,10Z,13Z,16Z,19Z)); PA(20:0/22:6(4Z,7Z,10Z,12E,16Z,19Z)-OH(14)); PA(20:0/22:6(4Z,7Z,10Z,13E,15E,19Z)-OH(17)); PA(20:0/22:6(4Z,7Z,10Z,13Z,16Z,19Z)); PA(20:0/22:6(4Z,7Z,11E,13Z,15E,19Z)-2OH(10S,17)); PA(20:0/22:6(4Z,8Z,10Z,13Z,16Z,19Z)-OH(7)); PA(20:0/22:6(5Z,7Z,10Z,13Z,16Z,19Z)-OH(4)); PA(20:0/22:6(5Z,8E,10Z,13Z,15E,19Z)-2OH(7S, 17S)); PA(20:0/24:0); PA(20:0/24:1(15Z)); PA(20:0/5-iso PGF2VI); PA(20:0/6 keto-PGF1alpha); PA(20:0/8:0); PA(20:0/a-13:0); PA(20:0/a-15:0); PA(20:0/a-17:0); PA(20:0/a-21:0); PA(20:0/a-25:0); PA(20:0/i-12:0); PA(20:0/i-13:0); PA(20:0/i-14:0); PA(20:0/i-15:0); PA(20:0/i-16:0); PA(20:0/i-17:0); PA(20:0/i-18:0); PA(20:0/i-19:0); PA(20:0/i-20:0); PA(20:0/i-21:0); PA(20:0/i-22:0); PA(20:0/i-24:0); PA(20:0/LTE4); PA(20:0/PGD1); PA(20:0/PGD2); PA(20:0/PGE1); PA(20:0/PGE2); PA(20:0/PGF1alpha); PA(20:0/PGF2alpha); PA(20:0/PGJ2); PA(20:0/TXB2); PA(20:1(11Z)/14:0); PA(20:1(11Z)/14:1(9Z)); PA(20:1(11Z)/15:0); PA(20:1(11Z)/16:0); PA(20:1(11Z)/16:1(9Z)); PA(20:1(11Z)/18:0); PA(20:1(11Z)/18:1(11Z)); PA(20:1(11Z)/18:1(12Z)-2OH(9,10)); PA(20:1(11Z)/18:1(12Z)-O(9S,10R)); PA(20:1(11Z)/18:1(9Z)); PA(20:1(11Z)/18:1(9Z)-O(12,13)); PA(20:1(11Z)/18:2(10E,12Z)+=O(9)); PA(20:1(11Z)/18:2(9Z,11E)+=O(13)); PA(20:1(11Z)/18:2(9Z,12Z)); PA(20:1(11Z)/18:3(10,12,15)-OH(9)); PA(20:1(11Z)/18:3(6Z,9Z,12Z)); PA(20:1(11Z)/18:3(9,11,15)-OH(13)); PA(20:1(11Z)/18:3(9Z,12Z,15Z)); PA(20:1(11Z)/18:4(6Z,9Z,12Z,15Z)); PA(20:1(11Z)/20:0); PA(20:1(11Z)/20:1(11Z)); PA(20:1(11Z)/20:2(11Z,14Z)); PA(20:1(11Z)/20:3(5Z,11Z,14Z)-O(8,9)); PA(20:1(11Z)/20:3(5Z,8Z,11Z)); PA(20:1(11Z)/20:3(5Z,8Z,11Z)-O(14R,15S)); PA(20:1(11Z)/20:3(5Z,8Z,14Z)-O(11S,12R)); PA(20:1(11Z)/20:3(6,8,11)-OH(5)); PA(20:1(11Z)/20:3(8Z,11Z,14Z)); PA(20:1(11Z)/20:3(8Z,11Z,14Z)-2OH(5,6)); PA(20:1(11Z)/20:3(8Z,11Z,14Z)-O(5,6)); PA(20:1(11Z)/20:4(5E,8Z,12Z,14Z)-OH(11R)); PA(20:1(11Z)/20:4(5Z,7E,11Z,14Z)-OH(9)); PA(20:1(11Z)/20:4(5Z,8Z,10E,14Z)-OH(12S)); PA(20:1(11Z)/20:4(5Z,8Z,11Z,13E)+=O(15)); PA(20:1(11Z)/20:4(5Z,8Z,11Z,13E)-OH(15S)); PA(20:1(11Z)/20:4(5Z,8Z,11Z,14Z)); PA(20:1(11Z)/20:4(5Z,8Z,11Z,14Z)-OH(16R)); PA(20:1(11Z)/20:4(5Z,8Z,11Z,14Z)-OH(17)); PA(20:1(11Z)/20:4(5Z,8Z,11Z,14Z)-OH(18R)); PA(20:1(11Z)/20:4(5Z,8Z,11Z,14Z)-OH(19S)); PA(20:1(11Z)/20:4(5Z,8Z,11Z,14Z)-OH(20)); PA(20:1(11Z)/20:4(6E,8Z,11Z,13E)-2OH(5S,15S)); PA(20:1(11Z)/20:4(6E,8Z,11Z,14Z)+=O(5)); PA(20:1(11Z)/20:4(6E,8Z,11Z,14Z)-OH(5S)); PA(20:1(11Z)/20:4(6Z,8E,10E,14Z)-2OH(5S,12R)); PA(20:1(11Z)/20:4(7E,9E,11Z,13E)-3OH(5S,6R,15S)); PA(20:1(11Z)/20:4(8Z,11Z,14Z,17Z)); PA(20:1(11Z)/20:4(8Z,11Z,14Z,17Z)-2OH(5S,6R)); PA(20:1(11Z)/20:5(5Z,8Z,10E,14Z,17Z)-OH(12)); PA(20:1(11Z)/20:5(5Z,8Z,11Z,14Z,16E)-OH(18)); PA(20:1(11Z)/20:5(5Z,8Z,11Z,14Z,16E)-OH(18R)); PA(20:1(11Z)/20:5(5Z,8Z,11Z,14Z,17Z)); PA(20:1(11Z)/20:5(6E,8Z,11Z,14Z,17Z)-OH(5)); PA(20:1(11Z)/20:5(7Z,9Z,11E,13E,17Z)-3OH(5,6,15)); PA(20:1(11Z)/22:0); PA(20:1(11Z)/22:1(13Z)); PA(20:1(11Z)/22:2(13Z,16Z)); PA(20:1(11Z)/22:4(7Z,10Z,13Z,16Z)); PA(20:1(11Z)/22:5(4Z,7Z,10Z,13Z,16Z)); PA(20:1(11Z)/22:5(4Z,7Z,10Z,13Z,19Z)-O(16,17)); PA(20:1(11Z)/22:5(7Z,10Z,13Z,16Z,19Z)); PA(20:1(11Z)/22:6(4Z,7Z,10Z,12E,16Z,19Z)-OH(14)); PA(20:1(11Z)/22:6(4Z,7Z,10Z,13E,15E,19Z)-OH(17)); PA(20:1(11Z)/22:6(4Z,7Z,10Z,13Z,16Z,19Z)); PA(20:1(11Z)/22:6(4Z,7Z,11E,13Z,15E,19Z)-2OH(10S,17)); PA(20:1(11Z)/22:6(4Z,8Z,10Z,13Z,16Z,19Z)-OH(7)); PA(20:1(11Z)/22:6(5Z,7Z,10Z,13Z,16Z,19Z)-OH(4)); PA(20:1(11Z)/22:6(5Z,8E,10Z,13Z,15E,19Z)-2OH(7S, 17S)); PA(20:1(11Z)/24:0); PA(20:1(11Z)/24:1(15Z)); PA(20:1(11Z)/5-iso PGF2VI); PA(20:1(11Z)/6 keto-PGF1alpha); PA(20:1(11Z)/LTE4); PA(20:1(11Z)/PGD1); PA(20:1(11Z)/PGD2); PA(20:1(11Z)/PGE1); PA(20:1(11Z)/PGE2); PA(20:1(11Z)/PGF1alpha); PA(20:1(11Z)/PGF2alpha); PA(20:1(11Z)/PGJ2); PA(20:1(11Z)/TXB2); PA(20:2(11Z,14Z)/14:0); PA(20:2(11Z,14Z)/14:1(9Z)); PA(20:2(11Z,14Z)/15:0); PA(20:2(11Z,14Z)/16:0); PA(20:2(11Z,14Z)/16:1(9Z)); PA(20:2(11Z,14Z)/18:0); PA(20:2(11Z,14Z)/18:1(11Z)); PA(20:2(11Z,14Z)/18:1(12Z)-2OH(9,10)); PA(20:2(11Z,14Z)/18:1(12Z)-O(9S,10R)); PA(20:2(11Z,14Z)/18:1(9Z)); PA(20:2(11Z,14Z)/18:1(9Z)-O(12,13)); PA(20:2(11Z,14Z)/18:2(10E,12Z)+=O(9)); PA(20:2(11Z,14Z)/18:2(9Z,11E)+=O(13)); PA(20:2(11Z,14Z)/18:2(9Z,12Z)); PA(20:2(11Z,14Z)/18:3(10,12,15)-OH(9)); PA(20:2(11Z,14Z)/18:3(6Z,9Z,12Z)); PA(20:2(11Z,14Z)/18:3(9,11,15)-OH(13)); PA(20:2(11Z,14Z)/18:3(9Z,12Z,15Z)); PA(20:2(11Z,14Z)/18:4(6Z,9Z,12Z,15Z)); PA(20:2(11Z,14Z)/20:0); PA(20:2(11Z,14Z)/20:1(11Z)); PA(20:2(11Z,14Z)/20:2(11Z,14Z)); PA(20:2(11Z,14Z)/20:3(5Z,11Z,14Z)-O(8,9)); PA(20:2(11Z,14Z)/20:3(5Z,8Z,11Z)); PA(20:2(11Z,14Z)/20:3(5Z,8Z,11Z)-O(14R,15S)); PA(20:2(11Z,14Z)/20:3(5Z,8Z,14Z)-O(11S,12R)); PA(20:2(11Z,14Z)/20:3(6,8,11)-OH(5)); PA(20:2(11Z,14Z)/20:3(8Z,11Z,14Z)); PA(20:2(11Z,14Z)/20:3(8Z,11Z,14Z)-2OH(5,6)); PA(20:2(11Z,14Z)/20:3(8Z,11Z,14Z)-O(5,6)); PA(20:2(11Z,14Z)/20:4(5E,8Z,12Z,14Z)-OH(11R)); PA(20:2(11Z,14Z)/20:4(5Z,7E,11Z,14Z)-OH(9)); PA(20:2(11Z,14Z)/20:4(5Z,8Z,10E,14Z)-OH(12S)); PA(20:2(11Z,14Z)/20:4(5Z,8Z,11Z,13E)+=O(15)); PA(20:2(11Z,14Z)/20:4(5Z,8Z,11Z,13E)-OH(15S)); PA(20:2(11Z,14Z)/20:4(5Z,8Z,11Z,14Z)); PA(20:2(11Z,14Z)/20:4(5Z,8Z,11Z,14Z)-OH(16R)); PA(20:2(11Z,14Z)/20:4(5Z,8Z,11Z,14Z)-OH(17)); PA(20:2(11Z,14Z)/20:4(5Z,8Z,11Z,14Z)-OH(18R)); PA(20:2(11Z,14Z)/20:4(5Z,8Z,11Z,14Z)-OH(19S)); PA(20:2(11Z,14Z)/20:4(5Z,8Z,11Z,14Z)-OH(20)); PA(20:2(11Z,14Z)/20:4(6E,8Z,11Z,13E)-2OH(5S,15S)); PA(20:2(11Z,14Z)/20:4(6E,8Z,11Z,14Z)+=O(5)); PA(20:2(11Z,14Z)/20:4(6E,8Z,11Z,14Z)-OH(5S)); PA(20:2(11Z,14Z)/20:4(6Z,8E,10E,14Z)-2OH(5S,12R)); PA(20:2(11Z,14Z)/20:4(7E,9E,11Z,13E)-3OH(5S,6R,15S)); PA(20:2(11Z,14Z)/20:4(8Z,11Z,14Z,17Z)); PA(20:2(11Z,14Z)/20:4(8Z,11Z,14Z,17Z)-2OH(5S,6R)); PA(20:2(11Z,14Z)/20:5(5Z,8Z,10E,14Z,17Z)-OH(12)); PA(20:2(11Z,14Z)/20:5(5Z,8Z,11Z,14Z,16E)-OH(18)); PA(20:2(11Z,14Z)/20:5(5Z,8Z,11Z,14Z,16E)-OH(18R)); PA(20:2(11Z,14Z)/20:5(5Z,8Z,11Z,14Z,17Z)); PA(20:2(11Z,14Z)/20:5(6E,8Z,11Z,14Z,17Z)-OH(5)); PA(20:2(11Z,14Z)/20:5(7Z,9Z,11E,13E,17Z)-3OH(5,6,15)); PA(20:2(11Z,14Z)/22:0); PA(20:2(11Z,14Z)/22:1(13Z)); PA(20:2(11Z,14Z)/22:2(13Z,16Z)); PA(20:2(11Z,14Z)/22:4(7Z,10Z,13Z,16Z)); PA(20:2(11Z,14Z)/22:5(4Z,7Z,10Z,13Z,16Z)); PA(20:2(11Z,14Z)/22:5(4Z,7Z,10Z,13Z,19Z)-O(16,17)); PA(20:2(11Z,14Z)/22:5(7Z,10Z,13Z,16Z,19Z)); PA(20:2(11Z,14Z)/22:6(4Z,7Z,10Z,12E,16Z,19Z)-OH(14)); PA(20:2(11Z,14Z)/22:6(4Z,7Z,10Z,13E,15E,19Z)-OH(17)); PA(20:2(11Z,14Z)/22:6(4Z,7Z,10Z,13Z,16Z,19Z)); PA(20:2(11Z,14Z)/22:6(4Z,7Z,11E,13Z,15E,19Z)-2OH(10S,17)); PA(20:2(11Z,14Z)/22:6(4Z,8Z,10Z,13Z,16Z,19Z)-OH(7)); PA(20:2(11Z,14Z)/22:6(5Z,7Z,10Z,13Z,16Z,19Z)-OH(4)); PA(20:2(11Z,14Z)/22:6(5Z,8E,10Z,13Z,15E,19Z)-2OH(7S, 17S)); PA(20:2(11Z,14Z)/24:0); PA(20:2(11Z,14Z)/24:1(15Z)); PA(20:2(11Z,14Z)/5-iso PGF2VI); PA(20:2(11Z,14Z)/6 keto-PGF1alpha); PA(20:2(11Z,14Z)/LTE4); PA(20:2(11Z,14Z)/PGD1); PA(20:2(11Z,14Z)/PGD2); PA(20:2(11Z,14Z)/PGE1); PA(20:2(11Z,14Z)/PGE2); PA(20:2(11Z,14Z)/PGF1alpha); PA(20:2(11Z,14Z)/PGF2alpha); PA(20:2(11Z,14Z)/PGJ2); PA(20:2(11Z,14Z)/TXB2); PA(20:3(5Z,11Z,14Z)-O(8,9)/10:0)

Protein: Phospholipase DDHD1 (gene DDHD1, UniProt Q8NEL9, HMDBP00527, locus 14q21); also called DDHD domain-containing protein 1, PA-PLA1, Phosphatidic acid-preferring phospholipase A1 homolog (part 3 of 11)